KBase model GCF_000024125.1: Nicotinate and nicotinamide metabolism
Organism: Robiginitalea biformata HTCC2501
10 reactions and 10 genes.
The model file names no subsystems; reactions are grouped by the subsystem or pathway that their identifiers have in BiGG, VMH, KEGG or MetaCyc, so a group may be only a fragment of its pathway.

reaction | equation | compartment | EC | gene rule | PMID
Nicotinate-nucleotide:pyrophosphate phosphoribosyltransferase (carboxylating) | H+ + PRPP + Quinolinate → CO2 + PPi + Nicotinate ribonucleotide | cytosol | 2.4.2.19 | RB2501_RS12560 | -
Nicotinate D-ribonucleotide phosphohydrolase | H2O + Nicotinate ribonucleotide ⇌ Phosphate + Nicotinate D-ribonucleoside | cytosol | 3.1.3.5 | RB2501_RS12320 and RB2501_RS12315 | -
Nicotinate D-ribonucleoside:orthophosphate ribosyltransferase | Phosphate + Nicotinate D-ribonucleoside ⇌ H+ + Niacin + Ribose 1-phosphate | cytosol | 2.4.2.1 | RB2501_RS05340 and RB2501_RS11025 | -
N-Ribosylnicotinamide:orthophosphate ribosyltransferase | Phosphate + N-Ribosylnicotinamide ⇌ H+ + Nicotinamide + Ribose 1-phosphate | cytosol | 2.4.2.1 | RB2501_RS05340 and RB2501_RS11025 | -
ATP:nicotinamide-nucleotide adenylyltransferase | ATP + Nicotinate ribonucleotide ⇌ PPi + Deamido-NAD | cytosol | 2.7.7.1, 2.7.7.18 | RB2501_RS02355 | -
Deamido-NAD+:L-glutamine amido-ligase (AMP-forming) | H2O + ATP + L-Glutamine + Deamido-NAD → NAD + PPi + AMP + L-Glutamate + 2 H+ | cytosol | 6.3.5.1 | RB2501_RS05695 | -
deamido-NAD+:ammonia ligase (AMP-forming) | ATP + NH3 + Deamido-NAD → NAD + PPi + AMP + 2 H+ | cytosol | 6.3.1.5, 6.3.5.1 | RB2501_RS15315 | -
ATP:NAD+ 2'-phosphotransferase | ATP + NAD ⇌ NADP + ADP + H+ | cytosol | 2.7.1.23 | RB2501_RS15635 | -
Nicotinamide ribonucleotide phosphohydrolase | H2O + Nicotinamide ribonucleotide → Phosphate + N-Ribosylnicotinamide | cytosol | 3.1.3.5 | RB2501_RS12320 and RB2501_RS12315 | -
ATP:N-ribosylnicotinamide 5'-phosphotransferase | ATP + N-Ribosylnicotinamide ⇌ ADP + H+ + Nicotinamide ribonucleotide | cytosol | 2.7.1.22 | RB2501_RS04740 | -

Genes: RB2501_RS12320, RB2501_RS12315, RB2501_RS05695, RB2501_RS12560, RB2501_RS02355, RB2501_RS05340, RB2501_RS11025, RB2501_RS04740, RB2501_RS15635, RB2501_RS15315